bin20.fa_assembly.RAST.mdl (vicru93/Community-scale-metabolic-modelling-in-AD): Reactions with no subsystem
Organism: an organism or community that the file does not name
87 reactions and 221 genes.

1. FACOAL160(ISO), EC 6.2.1.3
   ATP + CoA + fa6 => PPi + AMP + fa6coa  (cytosol)
   Genes: bin20.fa_assembly.RAST.CDS.156_mRNA and bin20.fa_assembly.RAST.CDS.156
   MetaNetX MNXR134818

2. isohexadecanoyl-1-acylglycerol-3-phosphate O-acyltransferase, EC 2.3.1.51
   fa6coa + 1-isohexadecanoyl-sn-glycerol 3-phosphate => CoA + H+ + 1,2-diisohexadecanoyl-sn-glycerol 3-phosphate  (cytosol)
   Genes: bin20.fa_assembly.RAST.CDS.645 and bin20.fa_assembly.RAST.CDS.644
   MetaNetX MNXR136215

3. isohexadecanoyl-phosphatidate cytidylyltransferase, EC 2.7.7.41
   CTP + 1,2-diisohexadecanoyl-sn-glycerol 3-phosphate => PPi + H+ + CDP-1,2-diisohexadecanoylglycerol  (cytosol)
   Genes: bin20.fa_assembly.RAST.CDS.380_mRNA and bin20.fa_assembly.RAST.CDS.380
   MetaNetX MNXR136221

4. isohexadecanoyl-CDPdiacylglycerol:sn-glycerol-3-phosphate 3-phosphatidyltransferase, EC 2.7.8.5
   Glycerol-3-phosphate + CDP-1,2-diisohexadecanoylglycerol <=> CMP + Diisohexadecanoylphosphatidylglycerophosphate  (cytosol)
   Genes: bin20.fa_assembly.RAST.CDS.843 and bin20.fa_assembly.RAST.CDS.843_mRNA
   MetaNetX MNXR136260

5. anteisoheptadecanoyl-Diacylglycerol kinase, EC 2.7.1.107
   ATP + 1,2-Dianteisoheptadecanoyl-sn-glycerol <=> ADP + 1,2-dianteisoheptadecanoyl-sn-glycerol 3-phosphate  (cytosol)
   Genes: bin20.fa_assembly.RAST.CDS.596 and bin20.fa_assembly.RAST.CDS.596_mRNA
   MetaNetX MNXR136250

6. anteisoheptadecanoyl-phosphatidate cytidylyltransferase, EC 2.7.7.41
   CTP + 1,2-dianteisoheptadecanoyl-sn-glycerol 3-phosphate => PPi + H+ + CDP-1,2-dianteisoheptadecanoylglycerol  (cytosol)
   Genes: bin20.fa_assembly.RAST.CDS.380_mRNA and bin20.fa_assembly.RAST.CDS.380
   MetaNetX MNXR136217

7. anteisoheptadecanoyl-CDPdiacylglycerol:sn-glycerol-3-phosphate 3-phosphatidyltransferase, EC 2.7.8.5
   Glycerol-3-phosphate + CDP-1,2-dianteisoheptadecanoylglycerol <=> CMP + Dianteisoheptadecanoylphosphatidylglycerophosphate  (cytosol)
   Genes: bin20.fa_assembly.RAST.CDS.843 and bin20.fa_assembly.RAST.CDS.843_mRNA
   MetaNetX MNXR136256

8. Gly-Phe aminopeptidase, EC 3.4.11.2
   H2O + Gly-Phe <=> Glycine + L-Phenylalanine  (cytosol)
   Genes: bin20.fa_assembly.RAST.CDS.277_mRNA and bin20.fa_assembly.RAST.CDS.277
   MetaNetX MNXR100357

9. aminopeptidase, EC 3.4.13.18
   H2O + L-alanylglycine <=> Glycine + L-Alanine  (cytosol)
   Genes: bin20.fa_assembly.RAST.CDS.277_mRNA and bin20.fa_assembly.RAST.CDS.277
   Rhea 36468; MetaNetX MNXR123346

10. Gly-Try aminopeptidase, EC 3.4.11.2
   H2O + Gly-Tyr <=> Glycine + L-Tyrosine  (cytosol)
   Genes: bin20.fa_assembly.RAST.CDS.277_mRNA and bin20.fa_assembly.RAST.CDS.277
   MetaNetX MNXR129847

11. aminopeptidase, EC 3.4.13.18
   H2O + Gly-Gln <=> Glycine + L-Glutamine  (cytosol)
   Genes: bin20.fa_assembly.RAST.CDS.277_mRNA and bin20.fa_assembly.RAST.CDS.277
   Rhea 37316; MetaNetX MNXR123351

12. Gly-Cys aminopeptidase, EC 3.4.11.2
   H2O + Gly-Cys <=> Glycine + L-Cysteine  (cytosol)
   Genes: bin20.fa_assembly.RAST.CDS.277_mRNA and bin20.fa_assembly.RAST.CDS.277
   MetaNetX MNXR137157

13. Protein synthesis (B. subtilis)
   0.388589 L-Glutamate + 27.685 H2O + 35.595 ATP + 0.904338 Glycine + 0.759012 L-Alanine + 0.506271 L-Lysine + 0.356206 L-Aspartate + 0.437557 L-Arginine + 0.388589 L-Glutamine + 0.318295 L-Serine + 0.226677 L-Methionine + 0.0837204 L-Tryptophan + 0.274066 L-Phenylalanine + 0.21404 L-Tyrosine + 0.135058 L-Cysteine + 0.665814 L-Leucine + 0.140587 L-Histidine + 0.326983 L-Proline + 0.356206 L-Asparagine + 0.624744 L-Valine + 0.374372 L-Threonine + 0.428869 L-Isoleucine => Protein + 35.595 ADP + 35.595 Phosphate + 35.595 H+  (cytosol)
   Genes: bin20.fa_assembly.RAST.CDS.564 and bin20.fa_assembly.RAST.CDS.1094_mRNA and bin20.fa_assembly.RAST.CDS.980_mRNA and bin20.fa_assembly.RAST.CDS.454 and bin20.fa_assembly.RAST.CDS.9_mRNA and bin20.fa_assembly.RAST.CDS.292 and bin20.fa_assembly.RAST.CDS.67 and bin20.fa_assembly.RAST.CDS.742 and bin20.fa_assembly.RAST.CDS.981 and bin20.fa_assembly.RAST.CDS.269 and bin20.fa_assembly.RAST.CDS.281_mRNA and bin20.fa_assembly.RAST.CDS.1090 and bin20.fa_assembly.RAST.CDS.245 and bin20.fa_assembly.RAST.CDS.1133 and bin20.fa_assembly.RAST.CDS.772 and bin20.fa_assembly.RAST.CDS.1091_mRNA and bin20.fa_assembly.RAST.CDS.983 and bin20.fa_assembly.RAST.CDS.66_mRNA and bin20.fa_assembly.RAST.CDS.309_mRNA and bin20.fa_assembly.RAST.CDS.999 and bin20.fa_assembly.RAST.CDS.41 and bin20.fa_assembly.RAST.CDS.274_mRNA and bin20.fa_assembly.RAST.CDS.261_mRNA and bin20.fa_assembly.RAST.CDS.152 and bin20.fa_assembly.RAST.CDS.365 and bin20.fa_assembly.RAST.CDS.280_mRNA and bin20.fa_assembly.RAST.CDS.1050 and bin20.fa_assembly.RAST.CDS.366_mRNA and bin20.fa_assembly.RAST.CDS.875 and bin20.fa_assembly.RAST.CDS.292_mRNA and bin20.fa_assembly.RAST.CDS.812_mRNA and bin20.fa_assembly.RAST.CDS.263 and bin20.fa_assembly.RAST.CDS.152_mRNA and bin20.fa_assembly.RAST.CDS.279 and bin20.fa_assembly.RAST.CDS.982_mRNA and bin20.fa_assembly.RAST.CDS.1092 and bin20.fa_assembly.RAST.CDS.577_mRNA and bin20.fa_assembly.RAST.CDS.1047_mRNA and bin20.fa_assembly.RAST.CDS.271 and bin20.fa_assembly.RAST.CDS.999_mRNA and bin20.fa_assembly.RAST.CDS.1047 and bin20.fa_assembly.RAST.CDS.983_mRNA and bin20.fa_assembly.RAST.CDS.280 and bin20.fa_assembly.RAST.CDS.460 and bin20.fa_assembly.RAST.CDS.1092_mRNA and bin20.fa_assembly.RAST.CDS.270_mRNA and bin20.fa_assembly.RAST.CDS.283 and bin20.fa_assembly.RAST.CDS.283_mRNA and bin20.fa_assembly.RAST.CDS.145_mRNA and bin20.fa_assembly.RAST.CDS.95 and bin20.fa_assembly.RAST.CDS.245_mRNA and bin20.fa_assembly.RAST.CDS.565 and bin20.fa_assembly.RAST.CDS.1093_mRNA and bin20.fa_assembly.RAST.CDS.273 and bin20.fa_assembly.RAST.CDS.1133_mRNA and bin20.fa_assembly.RAST.CDS.545 and bin20.fa_assembly.RAST.CDS.9 and bin20.fa_assembly.RAST.CDS.1212 and bin20.fa_assembly.RAST.CDS.453 and bin20.fa_assembly.RAST.CDS.365_mRNA and bin20.fa_assembly.RAST.CDS.742_mRNA and bin20.fa_assembly.RAST.CDS.1032 and bin20.fa_assembly.RAST.CDS.272_mRNA and bin20.fa_assembly.RAST.CDS.994 and bin20.fa_assembly.RAST.CDS.1049 and bin20.fa_assembly.RAST.CDS.981_mRNA and bin20.fa_assembly.RAST.CDS.266_mRNA and bin20.fa_assembly.RAST.CDS.145 and bin20.fa_assembly.RAST.CDS.268 and bin20.fa_assembly.RAST.CDS.41_mRNA and bin20.fa_assembly.RAST.CDS.938 and bin20.fa_assembly.RAST.CDS.241_mRNA and bin20.fa_assembly.RAST.CDS.95_mRNA and bin20.fa_assembly.RAST.CDS.273_mRNA and bin20.fa_assembly.RAST.CDS.309 and bin20.fa_assembly.RAST.CDS.454_mRNA and bin20.fa_assembly.RAST.CDS.128 and bin20.fa_assembly.RAST.CDS.128_mRNA and bin20.fa_assembly.RAST.CDS.261 and bin20.fa_assembly.RAST.CDS.812 and bin20.fa_assembly.RAST.CDS.382_mRNA and bin20.fa_assembly.RAST.CDS.982 and bin20.fa_assembly.RAST.CDS.267_mRNA and bin20.fa_assembly.RAST.CDS.876 and bin20.fa_assembly.RAST.CDS.544 and bin20.fa_assembly.RAST.CDS.690_mRNA and bin20.fa_assembly.RAST.CDS.565_mRNA and bin20.fa_assembly.RAST.CDS.146_mRNA and bin20.fa_assembly.RAST.CDS.264_mRNA and bin20.fa_assembly.RAST.CDS.172 and bin20.fa_assembly.RAST.CDS.226 and bin20.fa_assembly.RAST.CDS.266 and bin20.fa_assembly.RAST.CDS.724_mRNA and bin20.fa_assembly.RAST.CDS.776_mRNA and bin20.fa_assembly.RAST.CDS.1032_mRNA and bin20.fa_assembly.RAST.CDS.1094 and bin20.fa_assembly.RAST.CDS.265_mRNA and bin20.fa_assembly.RAST.CDS.877 and bin20.fa_assembly.RAST.CDS.366 and bin20.fa_assembly.RAST.CDS.271_mRNA and bin20.fa_assembly.RAST.CDS.270 and bin20.fa_assembly.RAST.CDS.564_mRNA and bin20.fa_assembly.RAST.CDS.241 and bin20.fa_assembly.RAST.CDS.1212_mRNA and bin20.fa_assembly.RAST.CDS.262_mRNA and bin20.fa_assembly.RAST.CDS.260 and bin20.fa_assembly.RAST.CDS.268_mRNA and bin20.fa_assembly.RAST.CDS.146 and bin20.fa_assembly.RAST.CDS.460_mRNA and bin20.fa_assembly.RAST.CDS.210_mRNA and bin20.fa_assembly.RAST.CDS.274 and bin20.fa_assembly.RAST.CDS.267 and bin20.fa_assembly.RAST.CDS.272 and bin20.fa_assembly.RAST.CDS.1050_mRNA and bin20.fa_assembly.RAST.CDS.876_mRNA and bin20.fa_assembly.RAST.CDS.724 and bin20.fa_assembly.RAST.CDS.262 and bin20.fa_assembly.RAST.CDS.453_mRNA and bin20.fa_assembly.RAST.CDS.210 and bin20.fa_assembly.RAST.CDS.577 and bin20.fa_assembly.RAST.CDS.382 and bin20.fa_assembly.RAST.CDS.66 and bin20.fa_assembly.RAST.CDS.264 and bin20.fa_assembly.RAST.CDS.690 and bin20.fa_assembly.RAST.CDS.994_mRNA and bin20.fa_assembly.RAST.CDS.67_mRNA and bin20.fa_assembly.RAST.CDS.980 and bin20.fa_assembly.RAST.CDS.877_mRNA and bin20.fa_assembly.RAST.CDS.776 and bin20.fa_assembly.RAST.CDS.260_mRNA and bin20.fa_assembly.RAST.CDS.1093 and bin20.fa_assembly.RAST.CDS.281 and bin20.fa_assembly.RAST.CDS.1090_mRNA and bin20.fa_assembly.RAST.CDS.263_mRNA and bin20.fa_assembly.RAST.CDS.859 and bin20.fa_assembly.RAST.CDS.1145 and bin20.fa_assembly.RAST.CDS.265 and bin20.fa_assembly.RAST.CDS.1091 and bin20.fa_assembly.RAST.CDS.875_mRNA
   MetaNetX MNXR134852

14. GramNegativeBiomass
   0.0121667 DNA + 0.544167 Protein + 0.191167 mRNA + 0.00160004 CoA + 0.00160004 ACP + 0.00160004 NAD + 0.00160004 NADP + 0.00160004 K+ + 0.00160004 Mg + 0.00160004 fe3 + 0.00160004 Ca2+ + 0.00160004 Cl- + 0.00160004 Co2+ + 0.00160004 Cu2+ + 0.00160004 FAD + 0.00160004 Fe2+ + 0.00160004 Mn2+ + 0.00160004 Sulfate + 0.00160004 Zn2+ + 0.00160004 Pyridoxal phosphate + 0.00160004 Riboflavin + 0.00160004 S-Adenosyl-L-methionine + 0.00160004 10-Formyltetrahydrofolate + 0.00160004 Tetrahydrofolate + 0.00160004 5-Methyltetrahydrofolate + 0.00160004 GSH + 0.00160004 Heme + 0.00160004 Siroheme + 0.00160004 Spermidine + 0.00160004 Putrescine + 0.00160004 TPP + 0.00160004 Ubiquinone-8 + 0.00160004 2-Demethylmenaquinone 8 + 0.00160004 Menaquinone 8 + 0.00160004 Calomide + 0.0248035 Stearoylcardiolipin (B. subtilis) + 0.0248035 Phosphatidylglycerol dioctadecanoyl + 0.0248035 phosphatidylethanolamine dioctadecanoyl + 0.0320793 Lauroyl-KDO2-lipid IV(A) + 0.0320793 Bactoprenyl diphosphate + 0.0320793 Peptidoglycan polymer (n subunits) + 40 ATP + 40 H2O => 0.00160004 apo-ACP + 39.9984 Phosphate + 0.00160004 Dimethylbenzimidazole + 0.00160004 Cobinamide + 0.0320793 Peptidoglycan polymer (n-1 subunits) + 40 ADP + 40 H+ + Biomass  (cytosol)

15. Peptidoglycan subunit synthesis
   Undecaprenyl-diphospho-N-acetylmuramoyl--N-acetylglucosamine-L-ala-D-glu-meso-2-6-diaminopimeloyl-D-ala-D-ala + Peptidoglycan polymer (n-1 subunits) <=> Bactoprenyl diphosphate + Peptidoglycan polymer (n subunits)  (cytosol)
   Genes: bin20.fa_assembly.RAST.CDS.399 and bin20.fa_assembly.RAST.CDS.838
   MetaNetX MNXR136199

16. Gly-Leu aminopeptidase, EC 3.4.11.2
   H2O + Gly-Leu <=> Glycine + L-Leucine  (cytosol)
   Genes: bin20.fa_assembly.RAST.CDS.277_mRNA and bin20.fa_assembly.RAST.CDS.277
   MetaNetX MNXR100349

17. aminopeptidase, EC 3.4.13.18
   H2O + Gly-Met <=> Glycine + L-Methionine  (cytosol)
   Genes: bin20.fa_assembly.RAST.CDS.277_mRNA and bin20.fa_assembly.RAST.CDS.277
   Rhea 37324; MetaNetX MNXR123343

18. methionyl aminopeptidase
   H2O + gly-asn-L <=> Glycine + L-Asparagine  (cytosol)
   Genes: bin20.fa_assembly.RAST.CDS.277_mRNA and bin20.fa_assembly.RAST.CDS.277
   MetaNetX MNXR137145

19. Succinyl-CoA:glycine C-succinyl-transferase(decarboxylating), EC 2.3.1.37
   Succinyl-CoA + Glycine => 2-Amino-3-oxoadipate + CoA  (cytosol)
   MetaNetX MNXR134233

20. Succinyl-CoA:glycine C-succinyl-transferase(decarboxylating), EC 2.3.1.37
   H+ + 2-Amino-3-oxoadipate => CO2 + 5-Aminolevulinate  (cytosol)
   MetaNetX MNXR134309

21. methionyl aminopeptidase
   H2O + H+ + met-L-ala-L <=> L-Alanine + L-Methionine  (cytosol)
   Genes: bin20.fa_assembly.RAST.CDS.277_mRNA and bin20.fa_assembly.RAST.CDS.277
   MetaNetX MNXR137141

22. methionyl aminopeptidase
   H2O + ala-L-Thr-L <=> L-Alanine + L-Threonine  (cytosol)
   Genes: bin20.fa_assembly.RAST.CDS.277_mRNA and bin20.fa_assembly.RAST.CDS.277
   MetaNetX MNXR137144

23. methionyl aminopeptidase
   H2O + ala-L-glu-L <=> L-Glutamate + L-Alanine  (cytosol)
   Genes: bin20.fa_assembly.RAST.CDS.277_mRNA and bin20.fa_assembly.RAST.CDS.277
   MetaNetX MNXR137143

24. para-aminobenzoate synthetase component II
   Pyruvate + L-Glutamate + H+ + ABEE => Chorismate + L-Glutamine  (cytosol)
   MetaNetX MNXR136577

25. aminopeptidase, EC 3.4.13.18
   H2O + ala-L-asp-L <=> L-Alanine + L-Aspartate  (cytosol)
   Genes: bin20.fa_assembly.RAST.CDS.277_mRNA and bin20.fa_assembly.RAST.CDS.277
   Rhea 37268; MetaNetX MNXR123344

26. aminopeptidase, EC 3.4.13.18
   H2O + Ala-His <=> L-Alanine + L-Histidine  (cytosol)
   Genes: bin20.fa_assembly.RAST.CDS.277_mRNA and bin20.fa_assembly.RAST.CDS.277
   Rhea 37284; MetaNetX MNXR123347, MNXR142490

27. rxn00281, EC 2.3.1.-
   Acetyl-CoA + L-Alanine => CoA + 2-Amino-4-oxopentanoate  (cytosol)
   MetaNetX MNXR134215

28. palmitoyl-lipoteichoic acid synthesis (n=24), linked, N-acetylglucosamine substituted, EC 2.7.8.-
   24 UDP-N-acetylglucosamine + Palmitoyllipoteichoic acid (n=24), linked, unsubstituted <=> 24 UDP + Palmitoyllipoteichoic acid (n=24), linked, N-acetyl-D-glucosamine  (cytosol)
   Genes: bin20.fa_assembly.RAST.CDS.220 and bin20.fa_assembly.RAST.CDS.220_mRNA
   MetaNetX MNXR136303

29. methionyl aminopeptidase
   H2O + gly-pro-L => Glycine + L-Proline  (cytosol)
   Genes: bin20.fa_assembly.RAST.CDS.277_mRNA and bin20.fa_assembly.RAST.CDS.277
   MetaNetX MNXR137142

30. FACOAL150(anteiso), EC 6.2.1.3
   ATP + CoA + fa4 => PPi + AMP + fa4coa  (cytosol)
   Genes: bin20.fa_assembly.RAST.CDS.156_mRNA and bin20.fa_assembly.RAST.CDS.156
   MetaNetX MNXR134816

31. anteisopentadecanoyl-1-acylglycerol-3-phosphate O-acyltransferase, EC 2.3.1.51
   fa4coa + 1-anteisopentadecanoyl-sn-glycerol 3-phosphate => CoA + H+ + 1,2-dianteisopentadecanoyl-sn-glycerol 3-phosphate  (cytosol)
   Genes: bin20.fa_assembly.RAST.CDS.645 and bin20.fa_assembly.RAST.CDS.644
   MetaNetX MNXR136214

32. anteisopentadecanoyl-phosphatidate cytidylyltransferase, EC 2.7.7.41
   CTP + 1,2-dianteisopentadecanoyl-sn-glycerol 3-phosphate => PPi + H+ + CDP-1,2-dianteisopentadecanoylglycerol  (cytosol)
   Genes: bin20.fa_assembly.RAST.CDS.380_mRNA and bin20.fa_assembly.RAST.CDS.380
   MetaNetX MNXR136220

33. anteisopentadecanoyl-CDPdiacylglycerol:sn-glycerol-3-phosphate 3-phosphatidyltransferase, EC 2.7.8.5
   Glycerol-3-phosphate + CDP-1,2-dianteisopentadecanoylglycerol <=> CMP + Dianteisopentadecanoylphosphatidylglycerophosphate  (cytosol)
   Genes: bin20.fa_assembly.RAST.CDS.843 and bin20.fa_assembly.RAST.CDS.843_mRNA
   MetaNetX MNXR136259

34. anteisopentadecanoyl-Diacylglycerol kinase, EC 2.7.1.107
   ATP + 1,2-Dianteisopentadecanoyl-sn-glycerol <=> ADP + 1,2-dianteisopentadecanoyl-sn-glycerol 3-phosphate  (cytosol)
   Genes: bin20.fa_assembly.RAST.CDS.596 and bin20.fa_assembly.RAST.CDS.596_mRNA
   MetaNetX MNXR136253

35. isopentadecanoyl-Diacylglycerol kinase, EC 2.7.1.107
   ATP + 1,2-Diisopentadecanoyl-sn-glycerol <=> ADP + 1,2-diisopentadecanoyl-sn-glycerol 3-phosphate  (cytosol)
   Genes: bin20.fa_assembly.RAST.CDS.596 and bin20.fa_assembly.RAST.CDS.596_mRNA
   MetaNetX MNXR136252

36. isopentadecanoyl-phosphatidate cytidylyltransferase, EC 2.7.7.41
   CTP + 1,2-diisopentadecanoyl-sn-glycerol 3-phosphate => PPi + H+ + CDP-1,2-diisopentadecanoylglycerol  (cytosol)
   Genes: bin20.fa_assembly.RAST.CDS.380_mRNA and bin20.fa_assembly.RAST.CDS.380
   MetaNetX MNXR136219

37. isopentadecanoyl-CDPdiacylglycerol:sn-glycerol-3-phosphate 3-phosphatidyltransferase, EC 2.7.8.5
   Glycerol-3-phosphate + CDP-1,2-diisopentadecanoylglycerol <=> CMP + Diisopentadecanoylphosphatidylglycerophosphate  (cytosol)
   Genes: bin20.fa_assembly.RAST.CDS.843 and bin20.fa_assembly.RAST.CDS.843_mRNA
   MetaNetX MNXR136258

38. anteisopentadecanoyl-lipoteichoic acid synthesis (n=24), linked, N-acetylglucosamine substituted, EC 2.7.8.-
   24 UDP-N-acetylglucosamine + Anteisopentadecanoyllipoteichoic acid (n=24), linked, unsubstituted <=> 24 UDP + Anteisopentadecanoyllipoteichoic acid (n=24), linked, N-acetyl-D-glucosamine  (cytosol)
   Genes: bin20.fa_assembly.RAST.CDS.220 and bin20.fa_assembly.RAST.CDS.220_mRNA
   MetaNetX MNXR136310

39. stearoyl-1-acylglycerol-3-phosphate O-acyltransferase, EC 2.3.1.51
   H+ + strcoa + 1-octadecanoyl-sn-glycerol 3-phosphate => CoA + 1,2-dioctadecanoyl-sn-glycerol 3-phosphate  (cytosol)
   Genes: bin20.fa_assembly.RAST.CDS.645 and bin20.fa_assembly.RAST.CDS.644
   MetaNetX MNXR136209

40. aminopeptidase, EC 3.4.13.18
   H2O + Ala-Leu => L-Alanine + L-Leucine  (cytosol)
   Genes: bin20.fa_assembly.RAST.CDS.277_mRNA and bin20.fa_assembly.RAST.CDS.277
   Rhea 37292; MetaNetX MNXR123348

41. FACOAL170(anteiso), EC 6.2.1.3
   ATP + CoA + fa12 => PPi + AMP + fa12coa  (cytosol)
   Genes: bin20.fa_assembly.RAST.CDS.156_mRNA and bin20.fa_assembly.RAST.CDS.156
   MetaNetX MNXR134819

42. anteisoheptadecanoyl-1-acylglycerol-3-phosphate O-acyltransferase, EC 2.3.1.51
   fa12coa + 1-anteisoheptadecanoyl-sn-glycerol 3-phosphate => CoA + H+ + 1,2-dianteisoheptadecanoyl-sn-glycerol 3-phosphate  (cytosol)
   Genes: bin20.fa_assembly.RAST.CDS.645 and bin20.fa_assembly.RAST.CDS.644
   MetaNetX MNXR136211

43. isohexadecanoyl-Diacylglycerol kinase, EC 2.7.1.107
   ATP + 1,2-Diisohexadecanoyl-sn-glycerol => ADP + 1,2-diisohexadecanoyl-sn-glycerol 3-phosphate  (cytosol)
   Genes: bin20.fa_assembly.RAST.CDS.596 and bin20.fa_assembly.RAST.CDS.596_mRNA
   MetaNetX MNXR136254

44. isoheptadecanoyl-Diacylglycerol kinase, EC 2.7.1.107
   ATP + 1,2-Diisoheptadecanoyl-sn-glycerol <=> ADP + 1,2-diisoheptadecanoyl-sn-glycerol 3-phosphate  (cytosol)
   Genes: bin20.fa_assembly.RAST.CDS.596 and bin20.fa_assembly.RAST.CDS.596_mRNA
   MetaNetX MNXR136249

45. isoheptadecanoyl-phosphatidate cytidylyltransferase, EC 2.7.7.41
   CTP + 1,2-diisoheptadecanoyl-sn-glycerol 3-phosphate => PPi + H+ + CDP-1,2-diisoheptadecanoylglycerol  (cytosol)
   Genes: bin20.fa_assembly.RAST.CDS.380_mRNA and bin20.fa_assembly.RAST.CDS.380
   MetaNetX MNXR136216

46. isoheptadecanoyl-CDPdiacylglycerol:sn-glycerol-3-phosphate 3-phosphatidyltransferase, EC 2.7.8.5
   Glycerol-3-phosphate + CDP-1,2-diisoheptadecanoylglycerol <=> CMP + Diisoheptadecanoylphosphatidylglycerophosphate  (cytosol)
   Genes: bin20.fa_assembly.RAST.CDS.843 and bin20.fa_assembly.RAST.CDS.843_mRNA
   MetaNetX MNXR136255

47. isopentadecanoyl-lipoteichoic acid synthesis (n=24), linked, N-acetylglucosamine substituted, EC 2.7.8.-
   24 UDP-N-acetylglucosamine + Isopentadecanoyllipoteichoic acid (n=24), linked, unsubstituted <=> 24 UDP + Isopentadecanoyllipoteichoic acid (n=24), linked, N-acetyl-D-glucosamine  (cytosol)
   Genes: bin20.fa_assembly.RAST.CDS.220 and bin20.fa_assembly.RAST.CDS.220_mRNA
   MetaNetX MNXR136309

48. DNA synthesis
   0.516638 dATP + 0.516638 dGTP + 0.516638 dCTP + 0.516638 TTP => DNA + 2.06655 PPi  (cytosol)
   Genes: bin20.fa_assembly.RAST.CDS.539_mRNA and bin20.fa_assembly.RAST.CDS.743_mRNA and bin20.fa_assembly.RAST.CDS.1 and bin20.fa_assembly.RAST.CDS.1024 and bin20.fa_assembly.RAST.CDS.239_mRNA and bin20.fa_assembly.RAST.CDS.1020 and bin20.fa_assembly.RAST.CDS.779_mRNA and bin20.fa_assembly.RAST.CDS.1026 and bin20.fa_assembly.RAST.CDS.1027 and bin20.fa_assembly.RAST.CDS.680_mRNA and bin20.fa_assembly.RAST.CDS.239 and bin20.fa_assembly.RAST.CDS.1020_mRNA and bin20.fa_assembly.RAST.CDS.1026_mRNA and bin20.fa_assembly.RAST.CDS.779 and bin20.fa_assembly.RAST.CDS.1030_mRNA and bin20.fa_assembly.RAST.CDS.1027_mRNA and bin20.fa_assembly.RAST.CDS.1030 and bin20.fa_assembly.RAST.CDS.1031_mRNA and bin20.fa_assembly.RAST.CDS.538_mRNA and bin20.fa_assembly.RAST.CDS.1048 and bin20.fa_assembly.RAST.CDS.1_mRNA and bin20.fa_assembly.RAST.CDS.573 and bin20.fa_assembly.RAST.CDS.695 and bin20.fa_assembly.RAST.CDS.318 and bin20.fa_assembly.RAST.CDS.1031 and bin20.fa_assembly.RAST.CDS.318_mRNA and bin20.fa_assembly.RAST.CDS.1048_mRNA and bin20.fa_assembly.RAST.CDS.771_mRNA and bin20.fa_assembly.RAST.CDS.1024_mRNA and bin20.fa_assembly.RAST.CDS.743 and bin20.fa_assembly.RAST.CDS.573_mRNA and bin20.fa_assembly.RAST.CDS.771 and bin20.fa_assembly.RAST.CDS.108 and bin20.fa_assembly.RAST.CDS.108_mRNA and bin20.fa_assembly.RAST.CDS.539 and bin20.fa_assembly.RAST.CDS.680 and bin20.fa_assembly.RAST.CDS.538 and bin20.fa_assembly.RAST.CDS.695_mRNA
   MetaNetX MNXR142134

49. FACOAL140(ISO), EC 6.2.1.3
   ATP + CoA + fa1 => PPi + AMP + fa1coa  (cytosol)
   Genes: bin20.fa_assembly.RAST.CDS.156_mRNA and bin20.fa_assembly.RAST.CDS.156
   MetaNetX MNXR134815

50. isotetradecanoyl-1-acylglycerol-3-phosphate O-acyltransferase, EC 2.3.1.51
   fa1coa + 1-isotetradecanoyl-sn-glycerol 3-phosphate => CoA + H+ + 1,2-diisotetradecanoyl-sn-glycerol 3-phosphate  (cytosol)
   Genes: bin20.fa_assembly.RAST.CDS.645 and bin20.fa_assembly.RAST.CDS.644
   MetaNetX MNXR136212

51. isotetradecanoyl-phosphatidate cytidylyltransferase, EC 2.7.7.41
   CTP + 1,2-diisotetradecanoyl-sn-glycerol 3-phosphate => PPi + H+ + CDP-1,2-diisotetradecanoylglycerol  (cytosol)
   Genes: bin20.fa_assembly.RAST.CDS.380_mRNA and bin20.fa_assembly.RAST.CDS.380
   MetaNetX MNXR136218

52. isotetradecanoyl-CDPdiacylglycerol:sn-glycerol-3-phosphate 3-phosphatidyltransferase, EC 2.7.8.5
   Glycerol-3-phosphate + CDP-1,2-diisotetradecanoylglycerol <=> CMP + Diisotetradecanoylphosphatidylglycerophosphate  (cytosol)
   Genes: bin20.fa_assembly.RAST.CDS.843 and bin20.fa_assembly.RAST.CDS.843_mRNA
   MetaNetX MNXR136257

53. isotetradecanoyl-Diacylglycerol kinase, EC 2.7.1.107
   ATP + 1,2-Diisotetradecanoyl-sn-glycerol <=> ADP + 1,2-diisotetradecanoyl-sn-glycerol 3-phosphate  (cytosol)
   Genes: bin20.fa_assembly.RAST.CDS.596 and bin20.fa_assembly.RAST.CDS.596_mRNA
   MetaNetX MNXR136251

54. FACOAL170(ISO), EC 6.2.1.3
   ATP + CoA + fa11 => PPi + AMP + fa11coa  (cytosol)
   Genes: bin20.fa_assembly.RAST.CDS.156_mRNA and bin20.fa_assembly.RAST.CDS.156
   MetaNetX MNXR134820

55. isoheptadecanoyl-1-acylglycerol-3-phosphate O-acyltransferase, EC 2.3.1.51
   fa11coa + 1-isoheptadecanoyl-sn-glycerol 3-phosphate => CoA + H+ + 1,2-diisoheptadecanoyl-sn-glycerol 3-phosphate  (cytosol)
   Genes: bin20.fa_assembly.RAST.CDS.645 and bin20.fa_assembly.RAST.CDS.644
   MetaNetX MNXR136210

56. stearoyl-lipoteichoic acid synthesis (n=24), linked, N-acetylglucosamine substituted, EC 2.7.8.-
   24 UDP-N-acetylglucosamine + Stearoyllipoteichoic acid (n=24), linked, unsubstituted <=> 24 UDP + Stearoyllipoteichoic acid (n=24), linked, N-acetyl-D-glucosamine  (cytosol)
   Genes: bin20.fa_assembly.RAST.CDS.220 and bin20.fa_assembly.RAST.CDS.220_mRNA
   MetaNetX MNXR136305

57. FACOAL150(ISO), EC 6.2.1.3
   ATP + CoA + fa3 => PPi + AMP + fa3coa  (cytosol)
   Genes: bin20.fa_assembly.RAST.CDS.156_mRNA and bin20.fa_assembly.RAST.CDS.156
   MetaNetX MNXR134817

58. isopentadecanoyl-1-acylglycerol-3-phosphate O-acyltransferase, EC 2.3.1.51
   fa3coa + 1-isopentadecanoyl-sn-glycerol 3-phosphate => CoA + H+ + 1,2-diisopentadecanoyl-sn-glycerol 3-phosphate  (cytosol)
   Genes: bin20.fa_assembly.RAST.CDS.645 and bin20.fa_assembly.RAST.CDS.644
   MetaNetX MNXR136213

59. isohexadecanoyl-lipoteichoic acid synthesis (n=24), linked, N-acetylglucosamine substituted, EC 2.7.8.-
   24 UDP-N-acetylglucosamine + Isohexadecanoyllipoteichoic acid (n=24), linked, unsubstituted <=> 24 UDP + Isohexadecanoyllipoteichoic acid (n=24), linked, N-acetyl-D-glucosamine  (cytosol)
   Genes: bin20.fa_assembly.RAST.CDS.220 and bin20.fa_assembly.RAST.CDS.220_mRNA
   MetaNetX MNXR136311

60. myristoyl-1-acylglycerol-3-phosphate O-acyltransferase, EC 2.3.1.51
   H+ + Myristoyl-CoA + 1-tetradecanoyl-sn-glycerol 3-phosphate => CoA + 1,2-ditetradecanoyl-sn-glycerol 3-phosphate  (cytosol)
   Genes: bin20.fa_assembly.RAST.CDS.645 and bin20.fa_assembly.RAST.CDS.644
   MetaNetX MNXR120587

61. mRNA synthesis
   0.524496 ATP + 0.644609 GTP + 0.400378 CTP + 0.432409 UTP => mRNA + 2.00189 PPi  (cytosol)
   Genes: bin20.fa_assembly.RAST.CDS.456_mRNA and bin20.fa_assembly.RAST.CDS.457_mRNA and bin20.fa_assembly.RAST.CDS.827_mRNA and bin20.fa_assembly.RAST.CDS.456 and bin20.fa_assembly.RAST.CDS.457 and bin20.fa_assembly.RAST.CDS.1058_mRNA and bin20.fa_assembly.RAST.CDS.1062 and bin20.fa_assembly.RAST.CDS.590 and bin20.fa_assembly.RAST.CDS.590_mRNA and bin20.fa_assembly.RAST.CDS.1061_mRNA and bin20.fa_assembly.RAST.CDS.827 and bin20.fa_assembly.RAST.CDS.1033 and bin20.fa_assembly.RAST.CDS.1033_mRNA and bin20.fa_assembly.RAST.CDS.1062_mRNA and bin20.fa_assembly.RAST.CDS.282_mRNA and bin20.fa_assembly.RAST.CDS.1058 and bin20.fa_assembly.RAST.CDS.106_mRNA and bin20.fa_assembly.RAST.CDS.1061 and bin20.fa_assembly.RAST.CDS.106 and bin20.fa_assembly.RAST.CDS.282
   MetaNetX MNXR134851

62. myristoyl-lipoteichoic acid synthesis (n=24), linked, N-acetylglucosamine substituted, EC 2.7.8.-
   24 UDP-N-acetylglucosamine + Myristoyllipoteichoic acid (n=24), linked, unsubstituted <=> 24 UDP + Myristoyllipoteichoic acid (n=24), linked, N-acetyl-D-glucosamine  (cytosol)
   Genes: bin20.fa_assembly.RAST.CDS.220 and bin20.fa_assembly.RAST.CDS.220_mRNA
   MetaNetX MNXR136304

63. isotetradecanoyl-lipoteichoic acid synthesis (n=24), linked, N-acetylglucosamine substituted, EC 2.7.8.-
   24 UDP-N-acetylglucosamine + Isotetradecanoyllipoteichoic acid (n=24), linked, unsubstituted <=> 24 UDP + Isotetradecanoyllipoteichoic acid (n=24), linked, N-acetyl-D-glucosamine  (cytosol)
   Genes: bin20.fa_assembly.RAST.CDS.220 and bin20.fa_assembly.RAST.CDS.220_mRNA
   MetaNetX MNXR136308

64. palmitoyl-1-acylglycerol-3-phosphate O-acyltransferase, EC 2.3.1.51
   Palmitoyl-CoA + 1-hexadecanoyl-sn-glycerol 3-phosphate => CoA + 1,2-dihexadecanoyl-sn-glycerol 3-phosphate  (cytosol)
   Genes: bin20.fa_assembly.RAST.CDS.645 and bin20.fa_assembly.RAST.CDS.644
   MetaNetX MNXR136208

65. hydrogen:ferredoxin oxidoreductase, EC 1.12.7.2, 1.12.99.-
   2 H+ + 2 Reducedferredoxin <=> 2 Oxidizedferredoxin + H2  (cytosol)
   Genes: bin20.fa_assembly.RAST.CDS.1225 and bin20.fa_assembly.RAST.CDS.1225_mRNA
   KEGG R00019; MetaNetX MNXR100757

66. trans,trans,cis-geranylgeranyl-diphosphate:isopentenyl-diphosphategeranylgeranylcistransferase, EC 2.5.1.31, 2.5.1.-
   Isopentenyldiphosphate + trans,trans,cis-Geranylgeranyl diphosphate => PPi + H+ + ditrans,dicis-Pentaprenyl diphosphate  (cytosol)
   Genes: bin20.fa_assembly.RAST.CDS.643 and bin20.fa_assembly.RAST.CDS.643_mRNA
   KEGG R08748; MetaNetX MNXR112247

67. ditrans,dicis-pentaprenyl-diphosphate:isopentenyl-diphosphatepentaprenylcistransferase, EC 2.5.1.31, 2.5.1.-
   Isopentenyldiphosphate + ditrans,dicis-Pentaprenyl diphosphate => PPi + H+ + ditrans,tricis-Hexaprenyl diphosphate  (cytosol)
   Genes: bin20.fa_assembly.RAST.CDS.643 and bin20.fa_assembly.RAST.CDS.643_mRNA
   KEGG R08749; MetaNetX MNXR112248

68. ditrans,tricis-hexaprenyl-diphosphate:isopentenyl-diphosphatehexaprenylcistransferase, EC 2.5.1.31, 2.5.1.-
   Isopentenyldiphosphate + ditrans,tricis-Hexaprenyl diphosphate => PPi + H+ + ditrans,tetracis-Heptaprenyl diphosphate  (cytosol)
   Genes: bin20.fa_assembly.RAST.CDS.643 and bin20.fa_assembly.RAST.CDS.643_mRNA
   KEGG R08750; MetaNetX MNXR112249

69. ditrans,tetracis-heptaprenyl-diphosphate:isopentenyl-diphosphateheptaprenylcistransferase, EC 2.5.1.31, 2.5.1.-
   Isopentenyldiphosphate + ditrans,tetracis-Heptaprenyl diphosphate => PPi + H+ + ditrans,pentacis-Octaprenyl diphosphate  (cytosol)
   Genes: bin20.fa_assembly.RAST.CDS.643 and bin20.fa_assembly.RAST.CDS.643_mRNA
   KEGG R08751; MetaNetX MNXR112250

70. ditrans,pentacis-octaprenyl-diphosphate:isopentenyl-diphosphateoctaprenylcistransferase, EC 2.5.1.31, 2.5.1.-
   Isopentenyldiphosphate + ditrans,pentacis-Octaprenyl diphosphate => PPi + H+ + ditrans,hexacis-Nonaprenyl diphosphate  (cytosol)
   Genes: bin20.fa_assembly.RAST.CDS.643 and bin20.fa_assembly.RAST.CDS.643_mRNA
   KEGG R08752; MetaNetX MNXR112251

71. ditrans,hexacis-nonaprenyl-diphosphate:isopentenyl-diphosphatenonaprenylcistransferase, EC 2.5.1.31, 2.5.1.-
   Isopentenyldiphosphate + ditrans,hexacis-Nonaprenyl diphosphate => PPi + H+ + all trans Decaprenyl diphosphate  (cytosol)
   Genes: bin20.fa_assembly.RAST.CDS.643 and bin20.fa_assembly.RAST.CDS.643_mRNA
   KEGG R08753; MetaNetX MNXR139637, MNXR112252

72. di-trans,poly-cis-decaprenyl-diphosphate:isopentenyl-diphosphate undecaprenylcistransferase, EC 2.5.1.31, 2.5.1.-
   Isopentenyldiphosphate + all trans Decaprenyl diphosphate => PPi + H+ + Bactoprenyl diphosphate  (cytosol)
   Genes: bin20.fa_assembly.RAST.CDS.643 and bin20.fa_assembly.RAST.CDS.643_mRNA
   Rhea 18252; KEGG R07269; MetaNetX MNXR110952, MNXR139515

73. rxn04132
   H2O + 5-Hydroxyisourate => CO2 + H+ + (R)-Allantoin  (cytosol)
   KEGG R06063; MetaNetX MNXR110012

74. rxn04133
   H2O + 5-Hydroxyisourate => CO2 + H+ + Allantoin  (cytosol)
   KEGG R06064; MetaNetX MNXR110013, MNXR134600

75. RXN-13329
   NH3 + Glyoxalate => H2O + Iminoglycine  (cytosol)
   Rhea 33350, 33348; KEGG R10245; MetaNetX MNXR113603

76. [Acyl-carrier-protein] acetyltransferase
   Myristoyl-CoA + ACP => CoA + Myristoyl-ACP  (cytosol)
   MetaNetX MNXR123649

77. Myristoyl-[acyl-carrier protein] synthase
   NAD + Myristoyl-ACP => NADH + 2 H+ + Tetradecenoyl-ACP  (cytosol)
   MetaNetX MNXR137765

78. (3R)-3-Hydroxypalmitoyl-[acyl-carrier-protein] hydro-lyase
   H2O + Tetradecenoyl-ACP => HMA  (cytosol)
   MetaNetX MNXR137762

79. rxn12008, EC 2.5.1.-
   all-trans-Heptaprenyl diphosphate + Isopentenyldiphosphate => Farnesylfarnesylgeraniol + PPi + H+  (cytosol)
   KEGG R05611; MetaNetX MNXR109713

80. stearoyl-cardiolipin synthase
   2 Phosphatidylglycerol dioctadecanoyl => Glycerol + Stearoylcardiolipin (B. subtilis)  (cytosol)
   MetaNetX MNXR136332

81. L-aspartate oxidase
   Iminoaspartate + mql7 + H+ => Menaquinone 7 + L-Aspartate  (cytosol)
   MetaNetX MNXR137702

82. Acetyl-CoA:carbon-dioxide ligase (ADP-forming), EC 6.4.1.2
   Acetyl-CoA + Carboxybiotin-carboxyl-carrier protein => Malonyl-CoA + Holo-[carboxylase]  (cytosol)
   Rhea 54731; KEGG R04386; MetaNetX MNXR95220

83. glutamine-N5 methyltransferase
   S-Adenosyl-homocysteine + H+ + N5-Methyl-L-glutamine => S-Adenosyl-L-methionine + L-Glutamine  (cytosol)
   MetaNetX MNXR137146

84. Spermidine synthase
   S-Adenosyl-L-methionine + Putrescine => 5-Methylthioadenosine + CO2 + Spermidine  (cytosol)
   MetaNetX MNXR137342

85. menaquinone biosynthesis protein-related, EC 4.1.1.71, 2.5.1.64, 4.1.3.-
   Isochorismate + 2-Oxoglutarate + H+ => SHCHC + CO2 + Pyruvate  (cytosol)
   MetaNetX MNXR134758

86. UTP:pyruvate 2-O-phosphotransferase, EC 2.7.1.40
   Pyruvate + UTP => UDP + Phosphoenolpyruvate + H+  (cytosol)
   Genes: bin20.fa_assembly.RAST.CDS.921_mRNA and bin20.fa_assembly.RAST.CDS.696_mRNA and bin20.fa_assembly.RAST.CDS.921 and bin20.fa_assembly.RAST.CDS.696
   Rhea 56951; KEGG R00659; MetaNetX MNXR103372

87. CTP:pyruvate 2-O-phosphotransferase, EC 2.7.1.40
   Pyruvate + CTP => Phosphoenolpyruvate + H+ + CDP  (cytosol)
   Genes: bin20.fa_assembly.RAST.CDS.921_mRNA and bin20.fa_assembly.RAST.CDS.696_mRNA and bin20.fa_assembly.RAST.CDS.921 and bin20.fa_assembly.RAST.CDS.696
   Rhea 56955; KEGG R00572; MetaNetX MNXR103373